glycogen biosynthesis III (from alpha-maltose 1-phosphate) in an organism or community that the file does not name
Subsystem of Rectum.out.p_ctg.gfa.seq.fa.len.linear.fa.bin.313 (ParkinsonLab/ChickenGIT_modeling), a genome-scale metabolic model of an organism or community that the file does not name. It holds 7 reactions and 3 genes.

- Glucose-1-phosphate <=> D-glucose-6-phosphate in the cytosol. alpha-D-Glucose 1-phosphate 1,6-phosphomutase (EC 5.4.2.2, 2.7.5.1), encoded by Rectum_out_p_ctg_gfa_seq_fa_len_linear_f_713370_714920. KEGG R08639; MetaNetX MNXR102548.
- Ribose 1-phosphate <=> ribose-5-phosphate in the cytosol. D-Ribose 1,5-phosphomutase (EC 5.4.2.7, 2.7.5.6), encoded by Rectum_out_p_ctg_gfa_seq_fa_len_linear_f_1415519_1414341 or Rectum_out_p_ctg_gfa_seq_fa_len_linear_f_713370_714920. MetaNetX MNXR106810.
- alpha-D-Hexose 1-phosphate <=> alpha-D-Hexose 6-phosphate in the cytosol. alpha-D-Hexose 1-phosphate 1,6-phosphomutase (EC 5.4.2.2, 2.7.5.1), encoded by Rectum_out_p_ctg_gfa_seq_fa_len_linear_f_713370_714920. KEGG R03319; MetaNetX MNXR108091.
- branching glycogen => Glycogen in the cytosol. 1,4-alpha-glucan branching enzyme (glycogen -> bglycogen) (EC 2.4.1.18), encoded by Rectum_out_p_ctg_gfa_seq_fa_len_linear_f_718696_720558.
- Amylose <=> Glycogen in the cytosol. 1,4-alpha-glucan branching enzyme (EC 2.4.1.18), encoded by Rectum_out_p_ctg_gfa_seq_fa_len_linear_f_718696_720558.
- Glucose-1-phosphate <=> beta-D-Glucose 6-phosphate in the cytosol. alpha-D-glucose 1,6-phosphomutase (EC 5.4.2.2, 2.7.5.1), encoded by Rectum_out_p_ctg_gfa_seq_fa_len_linear_f_713370_714920.
- Ribose 1-phosphate <=> alpha-D-Ribose 5-phosphate in the cytosol. D-Ribose 1,5-phosphomutase (EC 5.4.2.7, 2.7.5.6), encoded by Rectum_out_p_ctg_gfa_seq_fa_len_linear_f_1415519_1414341 or Rectum_out_p_ctg_gfa_seq_fa_len_linear_f_713370_714920.

Genes: Rectum_out_p_ctg_gfa_seq_fa_len_linear_f_713370_714920, Rectum_out_p_ctg_gfa_seq_fa_len_linear_f_1415519_1414341, Rectum_out_p_ctg_gfa_seq_fa_len_linear_f_718696_720558